AGORA2 Escherichia coli KTE197: Nucleotide interconversion
Organism: Escherichia coli KTE197
86 reactions and 74 genes.

1. 2,3-Cyclic UMP 3-nucleotidohydrolase, EC 3.1.4.16
   2,3-cyclic UMP(1-) + H2O => 3-UMP(2-) + H+  (cytosol)
   Genes: A155_RS19205

2. 2,3-Cyclic CMP 3-nucleotidohydrolase, EC 3.1.4.16
   2,3-Cyclic CMP + H2O => 3-cmp + H+  (cytosol)
   Genes: A155_RS19205

3. 2,3-Cyclic AMP 3-nucleotidohydrolase, EC 3.1.4.16
   2,3-Cyclic AMP + H2O => 3-AMP(2-) + H+  (cytosol)
   Genes: A155_RS19205

4. 2,3-Cyclic GMP 3-nucleotidohydrolase, EC 3.1.4.16
   2,3-Cyclic GMP + H2O => 3-GMP + H+  (cytosol)
   Genes: A155_RS19205

5. Adenylate Kinase, EC 2.7.4.3
   AMP + ATP <=> 2 ADP  (cytosol)
   Genes: 1181743.3.1192_17.peg

6. Adentylate Kinase (GTP), EC 2.7.4.10, 2.7.4.4
   AMP + GTP <=> ADP + GDP  (cytosol)
   Genes: 1181743.3.1192_17.peg

7. Adenylate Cyclase, EC 4.6.1.1
   ATP => 3,5-cyclic AMP(1-) + Diphosphate  (cytosol)
   Genes: (A155_RS21240 or WP_000281668.1 or A155_RS03485) or (WP_000281668.1 or A155_RS21240 or A155_RS03485)

8. 3, 5-Cyclic-Nucleotide Phosphodiesterase, EC 3.1.4.17, 3.1.4.53
   3,5-cyclic AMP(1-) + H2O => AMP + H+  (cytosol)
   Genes: A155_RS03585

9. ADPribose Diphosphatase, EC 3.6.1.13
   ADPribose + H2O => AMP + 2 H+ + alpha-D-Ribose 5-phosphate  (cytosol)
   Genes: WP_000917117.1 or A155_RS03575

10. AMP nucleosidase, EC 3.2.2.4
   AMP + H2O => Adenine + alpha-D-Ribose 5-phosphate  (cytosol)
   Genes: A155_RS08705 or WP_001060242.1

11. adenine deaminase, EC 3.5.4.2
   Adenine + H2O + H+ => Hypoxanthine + Ammonium  (cytosol)
   Genes: WP_001065718.1 or A155_RS00445

12. hypoxanthine dehydrogenase, EC 1.17.1.4
   H2O + Hypoxanthine + NAD+ => H+ + NADH + Xanthine  (cytosol)
   Genes: A155_RS16680 or A155_RS04495 or A155_RS04490 or A155_RS04485

13. Purine-Nucleoside Phosphorylase (Xanthosine), EC 2.4.2.-, 2.4.2.1
   phosphate + xanthosine <=> alpha-D-Ribose 1-phosphate + Xanthine  (cytosol)
   Genes: A155_RS18355 or A155_RS06605 or (WP_000084573.1 or WP_000224879.1)

14. Purine-Nucleoside Phosphorylase (Adenosine), EC 2.4.2.1
   Adenosine + phosphate <=> Adenine + alpha-D-Ribose 1-phosphate  (cytosol)
   Genes: A155_RS18355 or A155_RS06605 or (WP_000224879.1 or WP_000084573.1)

15. Ap4A hydrolase, EC 3.6.1.41
   P(1),P(4)-bis(5-adenosyl) tetraphosphate(4-) + H2O => 2 ADP + 2 H+  (cytosol)
   Genes: A155_RS18040

16. 3, 5-Bisphosphate Nucleotidase, EC 3.1.3.7, 3.1.3.97
   H2O + adenosine 3,5-bismonophosphate(4-) => AMP + phosphate  (cytosol)
   Genes: A155_RS19200 or WP_001241872.1

17. 3,5-Cyclic-nucleotide 5-nucleotidohydrolase
   3,5-Cyclic nucleotide + H2O <=> Nucleoside 5-phosphate  (cytosol)
   Genes: A155_RS03585

18. ATPcytidine 5-Phosphotransferase, EC 2.7.1.213, 2.7.1.48
   ATP + Cytidine => ADP + CMP + H+  (cytosol)
   Genes: A155_RS08260 or WP_001295424.1 or (A155_RS04785 or WP_000808392.1)

19. cytidine kinase (GTP), EC 2.7.1.213, 2.7.1.48
   Cytidine + GTP => CMP + GDP + H+  (cytosol)
   Genes: A155_RS08260 or WP_001295424.1 or (WP_000808392.1 or A155_RS04785)

20. Cytidylate Kinase (CMP), EC 2.7.4.14, 2.7.4.25
   ATP + CMP <=> ADP + CDP  (cytosol)
   Genes: A155_RS13725 or WP_000125016.1

21. adenylate kinase (CTP)
   AMP + CTP <=> ADP + CDP  (cytosol)
   Genes: 1181743.3.1192_17.peg

22. Nucleoside-Diphosphate Kinase (ATP:CDP), EC 2.7.4.6
   ATP + CDP <=> ADP + CTP  (cytosol)
   Genes: A155_RS06075 or WP_000963837.1

23. dCTP deaminase, EC 3.5.4.13
   CTP + H2O + H+ => Ammonium + UTP  (cytosol)
   Genes: WP_001234767.1 or A155_RS08265

24. CTP Synthase (NH3), EC 6.3.4.2
   ATP + Ammonium + UTP => ADP + CTP + 2 H+ + phosphate  (cytosol)
   Genes: A155_RS04900 or (WP_000207680.1 or A155_RS02915)

25. ribonucleoside-triphosphate reductase (CTP), EC 1.17.4.2
   CTP + Reduced thioredoxin => dCTP + H2O + Oxidized thioredoxin  (cytosol)
   Genes: A155_RS19105

26. adenylate kinase (dCTP)
   AMP + dCTP <=> ADP + dCDP  (cytosol)
   Genes: 1181743.3.1192_17.peg

27. Cytidylate Kinase (dCMP), EC 2.7.4.13, 2.7.4.14, 2.7.4.25
   ATP + dCMP <=> ADP + dCDP  (cytosol)
   Genes: WP_000125016.1 or A155_RS13725

28. Nucleoside-Diphosphate Kinase (ATP:dCDP), EC 2.7.4.6
   ATP + dCDP <=> ADP + dCTP  (cytosol)
   Genes: A155_RS06075 or WP_000963837.1

29. dCTP deaminase, EC 3.5.4.13
   dCTP + H2O + H+ => dUTP + Ammonium  (cytosol)
   Genes: A155_RS08265 or WP_001234767.1

30. adenylate kinase (dUTP)
   AMP + dUTP <=> ADP + dUDP  (cytosol)
   Genes: 1181743.3.1192_17.peg

31. Nucleoside-Diphosphate Kinase (ATP:dUDP), EC 2.7.4.6
   ATP + dUDP <=> ADP + dUTP  (cytosol)
   Genes: A155_RS06075 or WP_000963837.1

32. ATP:dUMP Phosphotransferase, EC 3.2.1.18
   ATP + dUMP <=> ADP + dUDP  (cytosol)
   Genes: A155_RS00620 or WP_001295237.1 or A155_RS19830

33. UTPcytidine 5-phosphotransferase, EC 2.7.1.48
   Cytidine + UTP => CMP + H+ + UDP  (cytosol)
   Genes: A155_RS08260 or WP_001295424.1 or (A155_RS04785 or WP_000808392.1)

34. Nucleoside-Diphosphate Kinase (ATP:UDP), EC 2.7.4.6
   ATP + UDP <=> ADP + UTP  (cytosol)
   Genes: 1181743.3.3250_16.peg

35. ribonucleoside-triphosphate reductase (UTP), EC 1.17.4.2
   Reduced thioredoxin + UTP => dUTP + H2O + Oxidized thioredoxin  (cytosol)
   Genes: A155_RS19105

36. Uridine triphosphate:AMP phosphotransferase, EC 2.7.4.10
   AMP + UTP <=> ADP + UDP  (cytosol)
   Genes: 1181743.3.1192_17.peg

37. Ribonucleoside-Diphosphate Reductase (CDP), EC 1.17.4.1
   CDP + Reduced thioredoxin => dCDP + H2O + Oxidized thioredoxin  (cytosol)
   Genes: A155_RS07365 or (A155_RS05375 and A155_RS05385 and A155_RS05380) or A155_RS07370

38. Deoxyguanylate Kinase (dGMP:ATP), EC 2.7.4.12, 2.7.4.13, 2.7.4.8
   ATP + dGMP <=> ADP + dGDP  (cytosol)
   Genes: (A155_RS19830 or WP_001295237.1 or A155_RS00620) or (WP_001295237.1 or A155_RS00620 or A155_RS19830)

39. adenylate kinase (dGTP)
   AMP + dGTP <=> ADP + dGDP  (cytosol)
   Genes: 1181743.3.1192_17.peg

40. Nucleoside-Diphosphate Kinase (ATP:dGDP), EC 2.7.4.6
   ATP + dGDP <=> ADP + dGTP  (cytosol)
   Genes: A155_RS06075 or WP_000963837.1

41. Nucleoside triphosphate tripolyhydrolase, EC 3.1.5.1
   dGTP + H2O => Deoxyguanosine + triphosphate(5-)  (cytosol)
   Genes: WP_000057067.1

42. adenylate kinase (Inorganic triphosphate), EC 2.7.4.3
   AMP + triphosphate(5-) <=> ADP + Diphosphate  (cytosol)
   Genes: A155_RS15820 or WP_001220233.1

43. Deoxyuridine Kinase (ATP:Deoxyuridine), EC 2.7.1.145, 2.7.1.21
   ATP + Deoxyuridine => ADP + dUMP + H+  (cytosol)
   Genes: (WP_000068077.1 or A155_RS12250) or WP_001173676.1

44. Thymidylate Synthase, EC 2.1.1.45
   dUMP + 5,10-Methylenetetrahydrofolate => 7,8-Dihydrofolate + dTMP  (cytosol)
   Genes: 1181743.3.3545_20.peg

45. DTMP Kinase, EC 2.7.4.12, 2.7.4.13, 2.7.4.9
   ATP + dTMP => ADP + dTDP  (cytosol)
   Genes: A155_RS12820 or WP_001257000.1

46. adenylate kinase (dTTP)
   AMP + dTTP <=> ADP + dTDP  (cytosol)
   Genes: 1181743.3.1192_17.peg

47. Nucleoside-Diphosphate Kinase (ATP:dTDP), EC 2.7.4.6
   ATP + dTDP <=> ADP + dTTP  (cytosol)
   Genes: A155_RS06075 or WP_000963837.1

48. Deoxyuridine Phosphorylase, EC 2.4.2.1, 2.4.2.2, 2.4.2.3, 2.4.2.4
   Deoxyuridine + phosphate <=> 2-Deoxy-D-ribose 1-phosphate + uracil  (cytosol)
   Genes: A155_RS18355 or (WP_000224879.1 or WP_000084573.1)

49. guanosine-5-triphosphate,3-diphosphate diphosphatase, EC 3.6.1.40
   Guanosine 3-diphosphate 5-triphosphate + H2O => H+ + phosphate + Guanosine 3,5-bis(diphosphate)  (cytosol)
   Genes: A155_RS21380 or WP_001295254.1

50. guanosine-3,5-bis(diphosphate) 3-diphosphatase, EC 3.1.7.2
   H2O + Guanosine 3,5-bis(diphosphate) => GDP + Diphosphate  (cytosol)
   Genes: A155_RS04880 or A155_RS00610

51. Inosine hydrolase, EC 3.2.2.8
   H2O + Inosine => Hypoxanthine + D-ribose  (cytosol)
   Genes: (A155_RS07725 or A155_RS18135) or WP_001114529.1

52. Nucleoside-Diphosphate Kinase (ATP:GDP), EC 2.7.4.6
   ATP + GDP <=> ADP + GTP  (cytosol)
   Genes: A155_RS06075 or WP_000963837.1

53. Nucleoside-Diphosphate Kinase (ATP:DIDP), EC 2.7.4.6
   ATP + dIDP <=> ADP + dITP(4-)  (cytosol)
   Genes: WP_000963837.1

54. ATP:nucleoside-phosphate phosphotransferase
   ATP + Nucleoside phosphate <=> ADP + Nucleoside diphosphate  (cytosol)
   Genes: WP_001295237.1 or A155_RS00620 or A155_RS19830

55. 5-Nucleotidase (dAMP), EC 3.1.3.5, 3.1.3.89
   dAMP(2-) + H2O => 2-deoxyadenosine + phosphate  (cytosol)
   Genes: A155_RS15790

56. 5-Nucleotidase (AMP), EC 3.1.3.5
   AMP + H2O => Adenosine + phosphate  (cytosol)
   Genes: A155_RS15790

57. Adenosine Kinase, EC 2.7.1.20, 2.7.1.74
   Adenosine + ATP => ADP + AMP + H+  (cytosol)
   Genes: WP_001269520.1 or A155_RS17785

58. 5-Nucleotidase (dGMP), EC 3.1.3.5, 3.1.3.89
   dGMP + H2O => Deoxyguanosine + phosphate  (cytosol)
   Genes: A155_RS15790

59. 3, 5-Cyclic-Nucleotide Phosphodiesterase, EC 3.1.4.17, 3.1.4.35
   3,5-cyclic GMP(1-) + H2O => GMP + H+  (cytosol)
   Genes: A155_RS03585

60. Guanylate Kinase (GMP:ATP), EC 2.7.4.8
   ATP + GMP <=> ADP + GDP  (cytosol)
   Genes: (A155_RS00620 or WP_001295237.1 or A155_RS19830) or (A155_RS19830 or A155_RS00620 or WP_001295237.1)

61. guanylate kinase (GMPdATP), EC 2.7.4.8
   dATP + GMP <=> dADP + GDP  (cytosol)
   Genes: A155_RS00620 or WP_001295237.1 or A155_RS19830

62. adenylate kinase (dATP)
   AMP + dATP <=> ADP + dADP  (cytosol)
   Genes: 1181743.3.1192_17.peg

63. Nucleoside-Diphosphate Kinase (ATP:dADP), EC 2.7.4.6
   ATP + dADP <=> ADP + dATP  (cytosol)
   Genes: A155_RS06075 or WP_000963837.1

64. ATP:AMP Phosphotransferase Ec:2.7.4.11
   ATP + dAMP(2-) <=> ADP + dADP  (cytosol)
   Genes: WP_001220233.1 or A155_RS15820

65. GMP Reductase, EC 1.7.1.7
   GMP + 2 H+ + NADPH => IMP + NADP+ + Ammonium  (cytosol)
   Genes: 1181743.3.777.peg

66. Adenylosuccinate Synthase, EC 6.3.4.4
   L-aspartate + GTP + IMP => N6-(1,2-Dicarboxyethyl)-AMP + GDP + 2 H+ + phosphate  (cytosol)
   Genes: 1181743.3.424.peg

67. IMP Dehydrogenase, EC 1.1.1.205
   H2O + IMP + NAD+ => H+ + NADH + Xanthosine 5-phosphate  (cytosol)
   Genes: 1181743.3.3238_19.peg

68. GMP Synthase, EC 6.3.5.2
   ATP + L-glutamine + H2O + Xanthosine 5-phosphate => AMP + L-glutamate + GMP + 2 H+ + Diphosphate  (cytosol)
   Genes: 1181743.3.3239_17.peg

69. 5-Nucleotidase (GMP), EC 3.1.3.5
   GMP + H2O => Guanosine + phosphate  (cytosol)
   Genes: A155_RS15790

70. Guanosine ribohydrolase, EC 3.2.2.1
   Guanosine + H2O => Guanine + D-ribose  (cytosol)
   Genes: A155_RS18135 or A155_RS07725

71. guanosine kinase, EC 2.7.1.73
   ATP + Guanosine => ADP + GMP + H+  (cytosol)
   Genes: A155_RS15805

72. Guanosine Aminohydrolase, EC 3.5.4.15
   Guanosine + H2O + H+ <=> Ammonium + xanthosine  (cytosol)
   Genes: A155_RS08460

73. Xanthosine hydrolase, EC 3.2.2.8
   H2O + xanthosine => D-ribose + Xanthine  (cytosol)
   Genes: A155_RS18135 or A155_RS07725

74. 5-Nucleotidase (XMP), EC 3.1.3.5
   H2O + Xanthosine 5-phosphate => phosphate + xanthosine  (cytosol)
   Genes: A155_RS15790

75. Ribonucleoside-Diphosphate Reductase (ADP), EC 1.17.4.1
   ADP + Reduced thioredoxin => dADP + H2O + Oxidized thioredoxin  (cytosol)
   Genes: A155_RS07365 or (A155_RS05375 and A155_RS05385 and A155_RS05380) or A155_RS07370

76. Ribonucleoside-Diphosphate Reductase (GDP), EC 1.17.4.1
   GDP + Reduced thioredoxin => dGDP + H2O + Oxidized thioredoxin  (cytosol)
   Genes: A155_RS07365 or (A155_RS05380 and A155_RS05385 and A155_RS05375) or A155_RS07370

77. Ribonucleoside-Diphosphate Reductase (UDP), EC 1.17.4.1
   Reduced thioredoxin + UDP => dUDP + H2O + Oxidized thioredoxin  (cytosol)
   Genes: A155_RS07365 or (A155_RS05380 and A155_RS05385 and A155_RS05375) or A155_RS07370

78. ribonucleoside-triphosphate reductase (ATP), EC 1.17.4.2
   ATP + Reduced thioredoxin => dATP + H2O + Oxidized thioredoxin  (cytosol)
   Genes: A155_RS19105

79. ribonucleoside-triphosphate reductase (GTP), EC 1.17.4.2
   GTP + Reduced thioredoxin => dGTP + H2O + Oxidized thioredoxin  (cytosol)
   Genes: A155_RS19105

80. Sulfate Adenylyltransferase, EC 2.7.7.4
   ATP + H+ + sulfate => 5-adenylyl sulfate(2-) + Diphosphate  (cytosol)
   Genes: 1181743.3.3474_9.peg or 1181743.3.3475_10.peg

81. Adenylyl-Sulfate Kinase, EC 2.7.1.25
   5-adenylyl sulfate(2-) + ATP => ADP + H+ + Phosphoadenosine phosphosulfate  (cytosol)
   Genes: 1181743.3.3473.peg

82. 3, 5-Bisphosphate Nucleotidase (Paps), EC 3.1.3.7
   H2O + Phosphoadenosine phosphosulfate => 5-adenylyl sulfate(2-) + phosphate  (cytosol)
   Genes: WP_001241872.1

83. Thymidine Kinase (ATP:Thymidine), EC 2.7.1.145, 2.7.1.21
   ATP + Thymidine => ADP + dTMP + H+  (cytosol)
   Genes: (A155_RS12250 or WP_000068077.1) or WP_001173676.1

84. UMP Kinase, EC 2.7.4.14, 2.7.4.22, 2.7.4.4
   ATP + UMP <=> ADP + UDP  (cytosol)
   Genes: (A155_RS15820 or WP_001220233.1) or (WP_001295237.1 or A155_RS00620 or A155_RS19830)

85. ITPcytidine 5-phosphotransferase, EC 2.7.4.14
   Cytidine + ITP(3-) => CMP + H+ + IDP(3-)  (cytosol)
   Genes: (A155_RS13725 or WP_000125016.1) or (A155_RS04785 or WP_000808392.1)

86. Nucleoside-Diphosphate Kinase (ATP:IDP), EC 2.7.4.6
   ATP + IDP(3-) <=> ADP + ITP(3-)  (cytosol)
   Genes: A155_RS06075 or WP_000963837.1

Genes: A155_RS19205, WP_001065718.1, A155_RS00445, 1181743.3.1192_17.peg, A155_RS15820, WP_001220233.1, A155_RS21240, WP_000281668.1, A155_RS03485, WP_001269520.1, A155_RS17785, WP_000917117.1, A155_RS03575, 1181743.3.3473.peg, 1181743.3.424.peg, A155_RS08705, WP_001060242.1, A155_RS18040, A155_RS19200, WP_001241872.1, A155_RS03585, A155_RS04900, WP_000207680.1, A155_RS02915, A155_RS08260, WP_001295424.1, A155_RS04785, WP_000808392.1, A155_RS13725, WP_000125016.1, A155_RS08265, WP_001234767.1, A155_RS19830, WP_001295237.1, A155_RS00620, A155_RS12820, WP_001257000.1, WP_000068077.1, A155_RS12250, WP_001173676.1, A155_RS18355, WP_000224879.1, WP_000084573.1, 1181743.3.777.peg, 1181743.3.3239_17.peg, A155_RS18135, A155_RS07725, A155_RS15805, A155_RS21380, WP_001295254.1, A155_RS16680, A155_RS04495, A155_RS04490, A155_RS04485, 1181743.3.3238_19.peg, WP_001114529.1, A155_RS06075, WP_000963837.1, 1181743.3.3250_16.peg, A155_RS15790, WP_000057067.1, A155_RS04880, A155_RS00610, A155_RS06605, A155_RS07365, A155_RS05375, A155_RS05385, A155_RS05380, A155_RS07370, A155_RS19105, 1181743.3.3474_9.peg, 1181743.3.3475_10.peg, 1181743.3.3545_20.peg, A155_RS08460